# O-Antigen nucleotide sugar biosynthesis - Streptomyces sp. ID38640
KEGG pathway stid00541
Organism: Streptomyces sp. ID38640 (Prokaryotes > Bacteria > Actinomycetota > Streptomyces)
The steps and any description are KEGG's general ones. This genome's genes are matched to them by orthology.
Only part of this genome's gene assignments is listed here.
Class: Metabolism > Glycan biosynthesis and metabolism

## Reactions
- dTDP-glucose => dTDP-4-oxo-6-deoxy-D-glucose. dTDP-glucose <=> dTDP-4-oxo-6-deoxy-D-glucose + H2O (R06513, EC 4.2.1.46). Catalysed by dTDP-glucose 4,6-dehydratase: rfbB (G7Z12_01800).
- GDP-mannose => GDP-4-dehydro-6-deoxy-D-mannose. GDP-mannose <=> GDP-4-dehydro-6-deoxy-D-mannose + H2O (R00888, EC 4.2.1.47). Catalysed by GDPmannose 4,6-dehydratase: gmd (G7Z12_02195).
- D-Mannose 1-phosphate <=> GDP-mannose. GTP + D-Mannose 1-phosphate <=> Diphosphate + GDP-mannose (R00885, EC 2.7.7.13). Catalysed by mannose-1-phosphate guanylyltransferase: G7Z12_22915.
- D-Glucose 1-phosphate <=> UDP-glucose. UTP + D-Glucose 1-phosphate <=> Diphosphate + UDP-glucose (R00289, EC 2.7.7.9). Catalysed by UTP--glucose-1-phosphate uridylyltransferase: galU (G7Z12_21990).
- N-Acetyl-alpha-D-glucosamine 1-phosphate => UDP-N-acetyl-alpha-D-glucosamine. UTP + N-Acetyl-alpha-D-glucosamine 1-phosphate <=> Diphosphate + UDP-N-acetyl-alpha-D-glucosamine (R00416, EC 2.7.7.23). Catalysed by bifunctional UDP-N-acetylglucosamine pyrophosphorylase / glucosamine-1-phosphate N-acetyltransferase: glmU (G7Z12_22390).
